Purine catabolism in Helicobacter pylori GAM210Bi
Subsystem of AGORA2 Helicobacter pylori GAM210Bi, a genome-scale metabolic model of Helicobacter pylori GAM210Bi, version 2.01. It holds 11 reactions and 10 genes.
Reactions are grouped by the subsystem they have in other AGORA2 strains.

1. 5-Hydroxyisourate amidohydrolase
   5-Hydroxyisourate + H2O <=> 5-Hydroxy-2-oxo-4-ureido-2,5-dihydro-1H-imidazole-5-carboxylate + H+  (cytoplasm)
   Genes: WP_001941152.1 or HMPREF1404_RS09335 or HMPREF1404_RS03950

2. 5-Nucleotidase (IMP), EC 3.1.3.5, 3.1.3.99
   H2O + IMP => Inosine + phosphate  (cytoplasm)
   Genes: WP_001940863.1

3. Purine-Nucleoside Phosphorylase (Inosine), EC 2.4.2.1, 2.4.2.15
   Inosine + phosphate <=> Hypoxanthine + alpha-D-Ribose 1-phosphate  (cytoplasm)
   Genes: HMPREF1404_RS09275 or WP_025453954.1 or WP_001941143.1 or WP_000404048.1

4. Purine-Nucleoside Phosphorylase (Deoxyinosine), EC 2.4.2.1, 2.4.2.4
   Deoxyinosine + phosphate <=> 2-Deoxy-D-ribose 1-phosphate + Hypoxanthine  (cytoplasm)
   Genes: HMPREF1404_RS09275 or WP_001941143.1 or WP_025453954.1

5. Purine-Nucleoside Phosphorylase (Deoxyadenosine), EC 2.4.2.1
   2-deoxyadenosine + phosphate <=> 2-Deoxy-D-ribose 1-phosphate + Adenine  (cytoplasm)
   Genes: HMPREF1404_RS09275 or WP_001941143.1 or WP_025453954.1

6. Purine-Nucleoside Phosphorylase (Deoxyguanosine), EC 2.4.2.1, 2.4.2.4
   Deoxyguanosine + phosphate <=> 2-Deoxy-D-ribose 1-phosphate + Guanine  (cytoplasm)
   Genes: HMPREF1404_RS09275 or WP_001941143.1 or WP_025453954.1

7. Purine-Nucleoside Phosphorylase (Guanosine), EC 2.4.2.1, 2.4.2.15
   Guanosine + phosphate <=> Guanine + alpha-D-Ribose 1-phosphate  (cytoplasm)
   Genes: HMPREF1404_RS09275 or WP_025453954.1 or WP_001941143.1 or WP_000404048.1

8. Purine nucleoside:orthophosphate ribosyltransferase
   Nebularine + phosphate <=> Purine + alpha-D-Ribose 1-phosphate  (cytoplasm)
   Genes: WP_001941143.1 or WP_025453954.1

9. 5-Ureido-4-imidazole carboxylate hydrolase
   5-Ureido-4-imidazole carboxylate + H2O + 2 H+ <=> 4-Amino-5-imidazolecarboxylic acid + CO2 + Ammonium  (cytoplasm)
   Genes: HMPREF1404_RS07220

10. Ureidoglycine aminohydrolase, EC 3.5.3.26
   H2O + Ureidoglycine <=> Ammonium + (-)-Ureidoglycolate  (cytoplasm)
   Genes: HMPREF1404_RS07220

11. Xanthine phosphoribosyltransferase, reversible, EC 2.4.2.22, 2.4.2.8
   Diphosphate + Xanthosine 5-phosphate <=> 5-Phospho-alpha-D-ribose 1-diphosphate + Xanthine  (cytoplasm)
   Genes: HMPREF1404_RS08365

Genes: WP_001941152.1, HMPREF1404_RS09335, HMPREF1404_RS03950, WP_001940863.1, WP_001941143.1, WP_025453954.1, HMPREF1404_RS09275, WP_000404048.1, HMPREF1404_RS07220, HMPREF1404_RS08365